AGORA2 Clostridiaceae nov ERR2221361: Cholesterol metabolism
Organism: Clostridiaceae nov ERR2221361
4 reactions and 4 genes.

reaction | equation | compartment | EC | gene rule | PMID
Dimethylallyltranstransferase | Dimethylallyl diphosphate + Isopentenyl diphosphate -> Geranyl diphosphate + Diphosphate | cytosol | 2.5.1.1 | unknown genes and ERR2221361.contigs.RAST.CDS.2193 | -
Geranyltranstransferase | Geranyl diphosphate + Isopentenyl diphosphate -> Farnesyl diphosphate + Diphosphate | cytosol | 2.5.1.10 | unknown genes and ERR2221361.contigs.RAST.CDS.2193 and unknown gene | -
Farnesyltranstransferase | Farnesyl diphosphate + Isopentenyl diphosphate -> 2-trans,6-trans,10-trans-geranylgeranyl diphosphate(3-) + Diphosphate | cytosol | 2.5.1.29 | ERR2221361.contigs.RAST.CDS.2891 | -
Farnesyltranstransferase (Trans, Trans, Cis-Geranylgeranyl Diphosphate-Generating) | Farnesyl diphosphate + Isopentenyl diphosphate -> Diphosphate + trans,trans,cis-Geranylgeranyl diphosphate | cytosol | 2.5.1.- | ERR2221361.contigs.RAST.CDS.2542 or ERR2221361.contigs.RAST.CDS.986 | -